One subsystem of SRR9222296.asm1 (Gibbons-Lab/2021_microbiome_course_data), a genome-scale metabolic model of an organism or community that the file does not name: 9 reactions and 8 genes.
The model file names no subsystems; reactions are grouped by the subsystem or pathway that their identifiers have in BiGG, VMH, KEGG or MetaCyc, so a group may be only a fragment of its pathway.

1. A6PAG
   ATP + D-Galactose -> ADP + D-Galactose 6-phosphate + H+  (cytosol)
   Genes: k79_96_24

2. A6PAG2
   ATP + Beta D-Galactose -> ADP + D-Galactose 6-phosphate + H+  (cytosol)
   Genes: k79_96_24

3. ABFPT2
   ATP + Beta-D-fructose -> ADP + D-Fructose 6-phosphate + H+  (cytosol)

4. CD6P
   CTP + D-Fructose 6-phosphate -> CDP + D-Fructose 1,6-bisphosphate + H+  (cytosol)
   Genes: k79_96_84

5. ID6P
   D-Fructose 6-phosphate + ITP -> D-Fructose 1,6-bisphosphate + H+ + IDP  (cytosol)
   Genes: k79_96_84

6. UTP:D-fructose-6-phosphate 1-phosphotransferase EC:2.7.1.11
   D-Fructose 6-phosphate + UTP -> D-Fructose 1,6-bisphosphate + H+ + UDP  (cytosol)
   Genes: k79_96_84
   MetaNetX MNXR105312

7. D Fructose 1 phosphate D glyceraldehyde 3 phosphate lyase, EC 4.1.2.13
   D-Fructose 1-phosphate <-> Dihydroxyacetone phosphate + D-Glyceraldehyde  (cytosol)
   Genes: k79_104_23 or k79_22_13
   Rhea 30851, 30852; KEGG R02568; MetaNetX MNXR99460

8. Mannose 1 phosphate guanylyltransferase, EC 2.7.7.13
   GTP + H+ + D-Mannose 1-phosphate -> GDP-D-mannose + Diphosphate  (cytosol)
   Genes: k79_111_2 or k79_111_8 or k79_56_19
   Rhea 15229, 15230; KEGG R00885; MetaNetX MNXR101375

9. D sorbitol dehydrogenase  D fructose producing, EC 1.1.1.14, 1.1.1.15
   Nicotinamide adenine dinucleotide + D-Sorbitol -> D-Fructose + H+ + Nicotinamide adenine dinucleotide - reduced  (cytosol)
   Genes: k79_14_50
   Rhea 33031, 33032; KEGG R00875; MetaNetX MNXR104283

Subsystem: Fructose and mannose metabolism